One subsystem of AGORA2 Salmonella enterica subsp enterica serovar Enteritidis str 20037, a genome-scale metabolic model of Salmonella enterica subsp enterica serovar Enteritidis str 20037, version 2.01: 203 reactions and 65 genes (part 2 of 2).

103. anteisoheptadecanoyl-phosphatidylserine decarboxylase, EC 4.1.1.65
   H+ + Phosphatidylserine (14-methyl-hexadecanoyl, anteiso-C17) -> CO2 + Phosphatidylethanolamine (14-methyl-hexadecanoyl, anteiso-C17)  (cytosol)
   Genes: SE20037_RS27350

104. isotetradecanoyl-glycerol-3-phosphate O-acyltransferase, EC 2.3.1.15
   Glycerol 3-phosphate + H+ + fa1coa,Iso-C14:0 CoA Isotetradecanoyl-CoA -> 1-isotetradecanoyl-sn-glycerol 3-phosphate (12-methyl-tridecanoyl, iso-C14) + CoA  (cytosol)
   Genes: (SE20037_RS35570 or WP_001272784.1) or (SE20037_RS25970 and SE20037_RS27590)

105. isotetradecanoyl-1-acylglycerol-3-phosphate O-acyltransferase, EC 2.3.1.51
   1-isotetradecanoyl-sn-glycerol 3-phosphate (12-methyl-tridecanoyl, iso-C14) + fa1coa,Iso-C14:0 CoA Isotetradecanoyl-CoA -> CoA + H+ + 1,2-diisotetradecanoyl-sn-glycerol 3-phosphate (12-methyl-tridecanoyl, iso-C14)  (cytosol)
   Genes: WP_000965730.1 or SE20037_RS25805

106. isotetradecanoyl-phosphatidate cytidylyltransferase, EC 2.7.7.41
   CTP + H+ + 1,2-diisotetradecanoyl-sn-glycerol 3-phosphate (12-methyl-tridecanoyl, iso-C14) -> CDP-1,2-diisotetradecanoylglycerol (12-methyl-tridecanoyl, iso-C14) + Diphosphate  (cytosol)
   Genes: SE20037_RS36035 or WP_000922422.1

107. isotetradecanoyl-CDPdiacylglycerolsn-glycerol-3-phosphate 3-phosphatidyltransferase, EC 2.7.8.5
   CDP-1,2-diisotetradecanoylglycerol (12-methyl-tridecanoyl, iso-C14) + Glycerol 3-phosphate -> CMP + H+ + Phosphatidylglycerophosphate (12-methyltridecanoyl, iso-C14)  (cytosol)
   Genes: SE20037_RS35425 or WP_001160192.1

108. isotetradecanoyl-Phosphatidylglycerophosphate phosphohydrolase, EC 3.1.3.27
   H2O + Phosphatidylglycerophosphate (12-methyltridecanoyl, iso-C14) -> Phosphatidylglycerol (12-methyltridecanoyl, iso-C14) + phosphate  (cytosol)
   Genes: (SE20037_RS43670 or WP_000154063.1) or (WP_000948651.1 or SE20037_RS42010)

109. isotetradecanoyl-CDPdiacylglycerol-serine O-phosphatidyltransferase, EC 2.7.8.8
   CDP-1,2-diisotetradecanoylglycerol (12-methyl-tridecanoyl, iso-C14) + L-serine -> CMP + H+ + Phosphatidylserine (12-methyl-tridecanoyl, iso-C14)  (cytosol)
   Genes: SE20037_RS41895

110. isotetradecanoyl-phosphatidylserine decarboxylase, EC 4.1.1.65
   H+ + Phosphatidylserine (12-methyl-tridecanoyl, iso-C14) -> CO2 + Phosphatidylethanolamine (12-methyl-tridecanoyl, iso-C14)  (cytosol)
   Genes: SE20037_RS27350

111. isopentadecanoyl-glycerol-3-phosphate O-acyltransferase, EC 2.3.1.15
   Glycerol 3-phosphate + H+ + fa3coa,Iso-C15:0 CoA Isopentadecanoyl-CoA -> 1-isopentadecanoyl-sn-glycerol 3-phosphate (13-methyl-tetradecanoyl, iso-C15) + CoA  (cytosol)
   Genes: (SE20037_RS35570 or WP_001272784.1) or (SE20037_RS27590 and SE20037_RS25970)

112. isopentadecanoyl-1-acylglycerol-3-phosphate O-acyltransferase, EC 2.3.1.51
   1-isopentadecanoyl-sn-glycerol 3-phosphate (13-methyl-tetradecanoyl, iso-C15) + fa3coa,Iso-C15:0 CoA Isopentadecanoyl-CoA -> CoA + H+ + 1,2-diisopentadecanoyl-sn-glycerol 3-phosphate (13-methyl-tetradecanoyl, iso-C15)  (cytosol)
   Genes: WP_000965730.1 or SE20037_RS25805

113. isopentadecanoyl-phosphatidate cytidylyltransferase, EC 2.7.7.41
   CTP + H+ + 1,2-diisopentadecanoyl-sn-glycerol 3-phosphate (13-methyl-tetradecanoyl, iso-C15) -> CDP-1,2-diisopentadecanoylglycerol (13-methyl-tetradecanoyl, iso-C15) + Diphosphate  (cytosol)
   Genes: WP_000922422.1 or SE20037_RS36035

114. isopentadecanoyl-CDPdiacylglycerolsn-glycerol-3-phosphate 3-phosphatidyltransferase, EC 2.7.8.5
   CDP-1,2-diisopentadecanoylglycerol (13-methyl-tetradecanoyl, iso-C15) + Glycerol 3-phosphate -> CMP + H+ + Phosphatidylglycerophosphate (13-methyltetradecanoyl, iso-C15)  (cytosol)
   Genes: WP_001160192.1 or SE20037_RS35425

115. isopentadecanoyl-Phosphatidylglycerophosphate phosphohydrolase, EC 3.1.3.27
   H2O + Phosphatidylglycerophosphate (13-methyltetradecanoyl, iso-C15) -> Phosphatidylglycerol (13-methyltetradecanoyl, iso-C15) + phosphate  (cytosol)
   Genes: (SE20037_RS43670 or WP_000154063.1) or (SE20037_RS42010 or WP_000948651.1)

116. isopentadecanoyl-CDPdiacylglycerol-serine O-phosphatidyltransferase, EC 2.7.8.8
   CDP-1,2-diisopentadecanoylglycerol (13-methyl-tetradecanoyl, iso-C15) + L-serine -> CMP + H+ + Phosphatidylserine (13-methyl-tetradecanoyl, iso-C15)  (cytosol)
   Genes: SE20037_RS41895

117. isopentadecanoyl-phosphatidylserine decarboxylase, EC 4.1.1.65
   H+ + Phosphatidylserine (13-methyl-tetradecanoyl, iso-C15) -> CO2 + Phosphatidylethanolamine (13-methyl-tetradecanoyl, iso-C15)  (cytosol)
   Genes: SE20037_RS27350

118. isohexadecanoyl-glycerol-3-phosphate O-acyltransferase, EC 2.3.1.15
   Glycerol 3-phosphate + H+ + fa6coa,Iso-C16:0 CoA Isohexadecanoyl-CoA -> 1-isohexadecanoyl-sn-glycerol 3-phosphate (14-methyl-pentadecanoyl, iso-C16) + CoA  (cytosol)
   Genes: (WP_001272784.1 or SE20037_RS35570) or (SE20037_RS25970 and SE20037_RS27590)

119. isohexadecanoyl-1-acylglycerol-3-phosphate O-acyltransferase, EC 2.3.1.51
   1-isohexadecanoyl-sn-glycerol 3-phosphate (14-methyl-pentadecanoyl, iso-C16) + fa6coa,Iso-C16:0 CoA Isohexadecanoyl-CoA -> CoA + H+ + 1,2-diisohexadecanoyl-sn-glycerol 3-phosphate (14-methyl-pentadecanoyl, iso-C16)  (cytosol)
   Genes: SE20037_RS25805 or WP_000965730.1

120. isohexadecanoyl-phosphatidate cytidylyltransferase, EC 2.7.7.41
   CTP + H+ + 1,2-diisohexadecanoyl-sn-glycerol 3-phosphate (14-methyl-pentadecanoyl, iso-C16) -> CDP-1,2-diisohexadecanoylglycerol (14-methyl-pentadecanoyl, iso-C16) + Diphosphate  (cytosol)
   Genes: SE20037_RS36035 or WP_000922422.1

121. isohexadecanoyl-CDPdiacylglycerolsn-glycerol-3-phosphate 3-phosphatidyltransferase, EC 2.7.8.5
   CDP-1,2-diisohexadecanoylglycerol (14-methyl-pentadecanoyl, iso-C16) + Glycerol 3-phosphate -> CMP + H+ + Phosphatidylglycerophosphate (14-methylpentadecanoyl, iso-C16)  (cytosol)
   Genes: WP_001160192.1 or SE20037_RS35425

122. isohexadecanoyl-Phosphatidylglycerophosphate phosphohydrolase, EC 3.1.3.27
   H2O + Phosphatidylglycerophosphate (14-methylpentadecanoyl, iso-C16) -> Phosphatidylglycerol (14-methylpentadecanoyl, iso-C16) + phosphate  (cytosol)
   Genes: (SE20037_RS43670 or WP_000154063.1) or (SE20037_RS42010 or WP_000948651.1)

123. isohexadecanoyl-CDPdiacylglycerol-serine O-phosphatidyltransferase, EC 2.7.8.8
   CDP-1,2-diisohexadecanoylglycerol (14-methyl-pentadecanoyl, iso-C16) + L-serine -> CMP + H+ + Phosphatidylserine (14-methyl-pentadecanoyl, iso-C16)  (cytosol)
   Genes: SE20037_RS41895

124. isohexadecanoyl-phosphatidylserine decarboxylase, EC 4.1.1.65
   H+ + Phosphatidylserine (14-methyl-pentadecanoyl, iso-C16) -> CO2 + Phosphatidylethanolamine (14-methyl-pentadecanoyl, iso-C16)  (cytosol)
   Genes: SE20037_RS27350

125. isoheptadecanoyl-glycerol-3-phosphate O-acyltransferase, EC 2.3.1.15
   Glycerol 3-phosphate + fa11coa, Iso-C17:0 CoA Isoheptadecanoyl-CoA -> 1-isoheptadecanoyl-sn-glycerol 3-phosphate (15-methyl-hexadecanoyl, iso-C17) + CoA  (cytosol)
   Genes: (WP_001272784.1 or SE20037_RS35570) or (SE20037_RS27590 and SE20037_RS25970)

126. isoheptadecanoyl-1-acylglycerol-3-phosphate O-acyltransferase, EC 2.3.1.51
   1-isoheptadecanoyl-sn-glycerol 3-phosphate (15-methyl-hexadecanoyl, iso-C17) + fa11coa, Iso-C17:0 CoA Isoheptadecanoyl-CoA -> CoA + 1,2-diisoheptadecanoyl-sn-glycerol 3-phosphate (15-methyl-hexadecanoyl, iso-C17)  (cytosol)
   Genes: SE20037_RS25805 or WP_000965730.1

127. isoheptadecanoyl-phosphatidate cytidylyltransferase, EC 2.7.7.41
   CTP + H+ + 1,2-diisoheptadecanoyl-sn-glycerol 3-phosphate (15-methyl-hexadecanoyl, iso-C17) -> CDP-1,2-diisoheptadecanoylglycerol (15-methyl-hexadecanoyl, iso-C17) + Diphosphate  (cytosol)
   Genes: SE20037_RS36035 or WP_000922422.1

128. isoheptadecanoyl-CDPdiacylglycerolsn-glycerol-3-phosphate 3-phosphatidyltransferase, EC 2.7.8.5
   CDP-1,2-diisoheptadecanoylglycerol (15-methyl-hexadecanoyl, iso-C17) + Glycerol 3-phosphate -> CMP + H+ + Phosphatidylglycerophosphate (15-methyl-hexadecanoyl, iso-C17)  (cytosol)
   Genes: SE20037_RS35425 or WP_001160192.1

129. isoheptadecanoyl-Phosphatidylglycerophosphate phosphohydrolase, EC 3.1.3.27
   H2O + Phosphatidylglycerophosphate (15-methyl-hexadecanoyl, iso-C17) -> Phosphatidylglycerol (15-methyl-hexadecanoyl, iso-C17) + phosphate  (cytosol)
   Genes: (WP_000154063.1 or SE20037_RS43670) or (SE20037_RS42010 or WP_000948651.1)

130. isoheptadecanoyl-CDPdiacylglycerol-serine O-phosphatidyltransferase, EC 2.7.8.8
   CDP-1,2-diisoheptadecanoylglycerol (15-methyl-hexadecanoyl, iso-C17) + L-serine -> CMP + H+ + Phosphatidylserine (15-methyl-hexadecanoyl, iso-C17)  (cytosol)
   Genes: SE20037_RS41895

131. isoheptadecanoyl-phosphatidylserine decarboxylase, EC 4.1.1.65
   H+ + Phosphatidylserine (15-methyl-hexadecanoyl, iso-C17) -> CO2 + Phosphatidylethanolamine (15-methyl-hexadecanoyl, iso-C17)  (cytosol)
   Genes: SE20037_RS27350

132. Glycerol-3-Phosphate Dehydrogenase (NAD), EC 1.1.1.94
   Glycerol 3-phosphate + NAD+ <-> Dihydroxyacetone phosphate + H+ + NADH  (cytosol)
   Genes: SE20037_RS31115 or SE20037_RS31115

133. Alkaline Phosphatase, EC 3.1.3.1
   Dihydroxyacetone phosphate + H2O -> glycerone + phosphate  (cytosol)
   Genes: WP_000217902.1 or WP_000985570.1

134. Acyl-CoA:glycerone-phosphate O-acyltransferase
   Acyl coenzyme A + Dihydroxyacetone phosphate <-> 1-acylglycerone 3-phosphate(2-) + CoA + H+  (cytosol)
   Genes: WP_024138684.1 or SE20037_RS38890

135. glycerol-3-phosphate dehydrogenase (NADP), EC 1.1.1.94
   Glycerol 3-phosphate + NADP+ -> Dihydroxyacetone phosphate + H+ + NADPH  (cytosol)
   Genes: SE20037_RS31115 or SE20037_RS31115

136. glycerol-3-phosphate dehydrogenase (ubiquinone-8), EC 1.1.99.5
   Glycerol 3-phosphate + Ubiquinone-8 -> Dihydroxyacetone phosphate + Ubiquinol-8  (cytosol)
   Genes: WP_000448179.1

137. glycerol-3-phosphate dehydrogenase (menaquinone-8), EC 1.1.99.5
   Glycerol 3-phosphate + Menaquinone 8 -> Dihydroxyacetone phosphate + Menaquinol 8  (cytosol)
   Genes: SE20037_RS43105 or ((WP_000667146.1 or SE20037_RS44470) and SE20037_RS44465)

138. glycerol-3-phosphate dehydrogenase (demethylmenaquinone-8), EC 1.1.99.5
   2-Demethylmenaquinone 8 + Glycerol 3-phosphate -> 2-Demethylmenaquinol 8 + Dihydroxyacetone phosphate  (cytosol)
   Genes: SE20037_RS43105 or (SE20037_RS44465 and (SE20037_RS44470 or WP_000667146.1))

139. glycerol 3 phosphate dehydrogenase FAD irreversible
   FAD + Glycerol 3-phosphate -> Dihydroxyacetone phosphate + FADH2  (cytosol)
   Genes: (SE20037_RS44470 or WP_000667146.1) or SE20037_RS43105 or SE20037_RS44465 or WP_000448179.1

140. Phosphatidylserine syntase (n-C14:0), EC 2.7.8.8
   CDP-1,2-ditetradecanoylglycerol + L-serine -> CMP + H+ + phosphatidylserine (ditetradecanoyl, n-C14:0)  (cytosol)
   Genes: SE20037_RS41895

141. Phosphatidylserine decarboxylase (n-C14:0), EC 4.1.1.65
   H+ + phosphatidylserine (ditetradecanoyl, n-C14:0) -> CO2 + phosphatidylethanolamine (ditetradecanoyl, n-C14:0)  (cytosol)
   Genes: SE20037_RS27350

142. N-Acyl-L-amino-acid amidohydrolase
   N-Acyl-L-amino acid + H2O <-> R total + H+ + L-2-Amino acid  (cytosol)
   Genes: WP_001277825.1

143. 6-carboxyhexanoate-CoA ligase, EC 6.2.1.14
   ATP + CoA + Pimelate -> AMP + Pimeloyl-CoA + Diphosphate  (cytosol)

144. diacylglycerol kinase (n-C12:0), EC 2.7.1.107
   1,2-Diacyl-sn-glycerol (didodecanoyl, n-C12:0) + ATP -> ADP + H+ + 1,2-didodecanoyl-sn-glycerol 3-phosphate  (cytosol)
   Genes: WP_000002900.1 or SE20037_RS35565

145. diacylglycerol kinase (n-C14:0), EC 2.7.1.107
   1,2-Diacyl-sn-glycerol (ditetradecanoyl, n-C14:0) + ATP -> ADP + H+ + 1,2-ditetradecanoyl-sn-glycerol 3-phosphate  (cytosol)
   Genes: WP_000002900.1 or SE20037_RS35565

146. diacylglycerol kinase (n-C14:1), EC 2.7.1.107
   1,2-Diacyl-sn-glycerol (ditetradec-7-enoyl, n-C14:1) + ATP -> ADP + H+ + 1,2-ditetradec-7-enoyl-sn-glycerol 3-phosphate  (cytosol)
   Genes: WP_000002900.1 or SE20037_RS35565

147. diacylglycerol kinase (n-C16:0), EC 2.7.1.107
   1,2-Diacyl-sn-glycerol (dihexadecanoyl, n-C16:0) + ATP -> ADP + H+ + 1,2-dihexadecanoyl-sn-glycerol 3-phosphate  (cytosol)
   Genes: SE20037_RS35565 or WP_000002900.1

148. diacylglycerol kinase (n-C16:1), EC 2.7.1.107
   1,2-Diacyl-sn-glycerol (dihexadec-9-enoyl, n-C16:1) + ATP -> ADP + H+ + 1,2-dihexadec-9-enoyl-sn-glycerol 3-phosphate  (cytosol)
   Genes: SE20037_RS35565 or WP_000002900.1

149. diacylglycerol kinase (n-C18:0), EC 2.7.1.107
   1,2-Diacyl-sn-glycerol (dioctadecanoyl, n-C18:0) + ATP -> ADP + H+ + 1,2-dioctadecanoyl-sn-glycerol 3-phosphate  (cytosol)
   Genes: SE20037_RS35565 or WP_000002900.1

150. diacylglycerol kinase (n-C18:1), EC 2.7.1.107
   1,2-Diacyl-sn-glycerol (dioctadec-11-enoyl, n-C18:1) + ATP -> ADP + H+ + 1,2-dioctadec-11-enoyl-sn-glycerol 3-phosphate  (cytosol)
   Genes: WP_000002900.1 or SE20037_RS35565

151. Ethanolamine-Phosphate Cytidylyltransferase, EC 2.7.7.14
   (2-Aminoethyl)phosphonate + CTP + H+ -> CMP-2-aminoethylphosphonate + Diphosphate  (cytosol)
   Genes: SE20037_RS44225

152. Glycerophosphodiester Phosphodiesterase (Glycerophosphocholine), EC 3.1.4.2, 3.1.4.46
   sn-Glycero-3-phosphocholine + H2O -> Choline + Glycerol 3-phosphate + H+  (cytosol)
   Genes: SE20037_RS33110 or WP_000073555.1

153. Choline dehydrogenase (NADP)
   Choline + NADP+ <-> betaine aldehyde + H+ + NADPH  (cytosol)
   Genes: SE20037_RS40170 or SE20037_RS25705 or WP_001708525.1 or WP_000864924.1 or SE20037_RS46810

154. Phosphatidylcholine:Sterol O-Acyltransferase, EC 2.3.1.43
   cholesterol + Phosphatidylcholine -> lysophosphatidylcholine + cholesterol ester  (cytosol)
   Genes: WP_000118943.1 or SE20037_RS41830

155. Lysolecithin 2,3-acylmutase
   2-Acyl-Sn-Glycero-3-Phosphocholine <-> lysophosphatidylcholine  (cytosol)
   Genes: SE20037_RS25325 or WP_000071169.1

156. anteisoheptadecanoyl-Diacylglycerol kinase, EC 2.7.1.107
   1,2-Dianteisoheptadecanoyl-sn-glycerol + ATP -> ADP + H+ + 1,2-dianteisoheptadecanoyl-sn-glycerol 3-phosphate (14-methyl-hexadecanoyl, anteiso-C17)  (cytosol)
   Genes: SE20037_RS35565 or WP_000002900.1

157. anteisopentadecanoyl-Diacylglycerol kinase, EC 2.7.1.107
   1,2-Dianteisopentadecanoyl-sn-glycerol + ATP -> ADP + H+ + 1,2-dianteisopentadecanoyl-sn-glycerol 3-phosphate (12-methyl-tetradecanoyl, anteiso-C15)  (cytosol)
   Genes: SE20037_RS35565 or WP_000002900.1

158. isoheptadecanoyl-Diacylglycerol kinase, EC 2.7.1.107
   1,2-Diisoheptadecanoyl-sn-glycerol + ATP -> ADP + H+ + 1,2-diisoheptadecanoyl-sn-glycerol 3-phosphate (15-methyl-hexadecanoyl, iso-C17)  (cytosol)
   Genes: SE20037_RS35565 or WP_000002900.1

159. isohexadecanoyl-Diacylglycerol kinase, EC 2.7.1.107
   1,2-Diisohexadecanoyl-sn-glycerol + ATP -> ADP + H+ + 1,2-diisohexadecanoyl-sn-glycerol 3-phosphate (14-methyl-pentadecanoyl, iso-C16)  (cytosol)
   Genes: SE20037_RS35565 or WP_000002900.1

160. isopentadecanoyl-Diacylglycerol kinase, EC 2.7.1.107
   1,2-Diisopentadecanoyl-sn-glycerol + ATP -> ADP + H+ + 1,2-diisopentadecanoyl-sn-glycerol 3-phosphate (13-methyl-tetradecanoyl, iso-C15)  (cytosol)
   Genes: WP_000002900.1 or SE20037_RS35565

161. isotetradecanoyl-Diacylglycerol kinase, EC 2.7.1.107
   1,2-Diisotetradecanoyl-sn-glycerol + ATP -> ADP + H+ + 1,2-diisotetradecanoyl-sn-glycerol 3-phosphate (12-methyl-tridecanoyl, iso-C14)  (cytosol)
   Genes: SE20037_RS35565 or WP_000002900.1

162. Lysophospholipase L1 (2-acylglycerophosphoethanolamine, n-C12:0), EC 3.1.1.5
   1-Acyl-sn-glycero-3-phosphoethanolamine (n-C12:0) + H2O -> laurate + sn-Glycero-3-phosphoethanolamine + H+  (cytosol)
   Genes: SE20037_RS41655 or WP_000487682.1

163. Glycerophosphodiester phosphodiesterase (Glycerophosphoethanolamine), EC 3.1.4.46
   sn-Glycero-3-phosphoethanolamine + H2O -> Ethanolamine + Glycerol 3-phosphate + H+  (cytosol)
   Genes: SE20037_RS33110 or WP_000073555.1

164. Lysophospholipase L1 (2-acylglycerophosphoethanolamine, n-C14:0), EC 3.1.1.5
   1-Acyl-sn-glycero-3-phosphoethanolamine (n-C14:0) + H2O -> sn-Glycero-3-phosphoethanolamine + H+ + tetradecanoate (n-C14:0)  (cytosol)
   Genes: WP_000487682.1 or SE20037_RS41655

165. Lysophospholipase L1 (2-acylglycerophosphoethanolamine, n-C14:1), EC 3.1.1.5
   1-Acyl-sn-glycero-3-phosphoethanolamine (n-C14:1) + H2O -> sn-Glycero-3-phosphoethanolamine + H+ + tetradecenoate (n-C14:1)  (cytosol)
   Genes: SE20037_RS41655 or WP_000487682.1

166. Lysophospholipase L1 (2-acylglycerophosphoethanolamine, n-C16:0), EC 3.1.1.5
   1-Acyl-sn-glycero-3-phosphoethanolamine (n-C16:0) + H2O -> sn-Glycero-3-phosphoethanolamine + H+ + Hexadecanoate (n-C16:0)  (cytosol)
   Genes: WP_000487682.1 or SE20037_RS41655

167. Lysophospholipase L1 (2-acylglycerophosphoethanolamine, n-C16:1), EC 3.1.1.5
   1-Acyl-sn-glycero-3-phosphoethanolamine (n-C16:1) + H2O -> sn-Glycero-3-phosphoethanolamine + H+ + Hexadecenoate (n-C16:1)  (cytosol)
   Genes: WP_000487682.1 or SE20037_RS41655

168. Lysophospholipase L1 (2-acylglycerophosphoethanolamine, n-C18:0), EC 3.1.1.5
   1-Acyl-sn-glycero-3-phosphoethanolamine (n-C18:0) + H2O -> sn-Glycero-3-phosphoethanolamine + H+ + octadecanoate (n-C18:0)  (cytosol)
   Genes: SE20037_RS41655 or WP_000487682.1

169. Lysophospholipase L1 (2-acylglycerophosphoethanolamine, n-C18:1), EC 3.1.1.5
   1-Acyl-sn-glycero-3-phosphoethanolamine (n-C18:1) + H2O -> sn-Glycero-3-phosphoethanolamine + H+ + octadecenoate (n-C18:1)  (cytosol)
   Genes: SE20037_RS41655 or WP_000487682.1

170. Lysophospholipase L1 (2-acylglycerophosphoglycerol, n-C12:0), EC 3.1.1.5
   1-Acyl-sn-glycero-3-phosphoglycerol (n-C12:0) + H2O -> laurate + Glycerophosphoglycerol + H+  (cytosol)
   Genes: SE20037_RS41655 or WP_000487682.1

171. Glycerophosphodiester phosphodiesterase (Glycerophosphoglycerol), EC 3.1.4.46
   Glycerophosphoglycerol + H2O -> Glycerol 3-phosphate + Glycerol + H+  (cytosol)
   Genes: WP_000073555.1 or SE20037_RS33110

172. Lysophospholipase L1 (2-acylglycerophosphoglycerol, n-C14:0), EC 3.1.1.5
   1-Acyl-sn-glycero-3-phosphoglycerol (n-C14:0) + H2O -> Glycerophosphoglycerol + H+ + tetradecanoate (n-C14:0)  (cytosol)
   Genes: SE20037_RS41655 or WP_000487682.1

173. Lysophospholipase L1 (2-acylglycerophosphoglycerol, n-C14:1), EC 3.1.1.5
   1-Acyl-sn-glycero-3-phosphoglycerol (n-C14:1) + H2O -> Glycerophosphoglycerol + H+ + tetradecenoate (n-C14:1)  (cytosol)
   Genes: SE20037_RS41655 or WP_000487682.1

174. Lysophospholipase L1 (2-acylglycerophosphoglycerol, n-C16:0), EC 3.1.1.5
   1-Acyl-sn-glycero-3-phosphoglycerol (n-C16:0) + H2O -> Glycerophosphoglycerol + H+ + Hexadecanoate (n-C16:0)  (cytosol)
   Genes: SE20037_RS41655 or WP_000487682.1

175. Lysophospholipase L1 (2-acylglycerophosphoglycerol, n-C16:1), EC 3.1.1.5
   1-Acyl-sn-glycero-3-phosphoglycerol (n-C16:1) + H2O -> Glycerophosphoglycerol + H+ + Hexadecenoate (n-C16:1)  (cytosol)
   Genes: WP_000487682.1 or SE20037_RS41655

176. Lysophospholipase L1 (2-acylglycerophosphoglycerol, n-C18:0), EC 3.1.1.5
   1-Acyl-sn-glycero-3-phosphoglycerol (n-C18:0) + H2O -> Glycerophosphoglycerol + H+ + octadecanoate (n-C18:0)  (cytosol)
   Genes: WP_000487682.1 or SE20037_RS41655

177. Lysophospholipase L1 (2-acylglycerophosphoglycerol, n-C18:1), EC 3.1.1.5
   1-Acyl-sn-glycero-3-phosphoglycerol (n-C18:1) + H2O -> Glycerophosphoglycerol + H+ + octadecenoate (n-C18:1)  (cytosol)
   Genes: WP_000487682.1 or SE20037_RS41655

178. Lysophospholipase L2 (2-acylglycerophosphotidate, n-C12:0), EC 3.1.1.5
   2-dodecanoyl-sn-glycerol 3-phosphate + H2O -> laurate + Glycerol 3-phosphate + 2 H+  (cytosol)
   Genes: SE20037_RS41655 or WP_000487682.1

179. Lysophospholipase L2 (2-acylglycerophosphotidate, n-C14:0), EC 3.1.1.5
   2-tetradecanoyl-sn-glycerol 3-phosphate + H2O -> Glycerol 3-phosphate + 2 H+ + tetradecanoate (n-C14:0)  (cytosol)
   Genes: SE20037_RS41655 or WP_000487682.1

180. Lysophospholipase L2 (2-acylglycerophosphotidate, n-C14:1), EC 3.1.1.5
   2-tetradec-7-enoyl-sn-glycerol 3-phosphate + H2O -> Glycerol 3-phosphate + 2 H+ + tetradecenoate (n-C14:1)  (cytosol)
   Genes: WP_000487682.1 or SE20037_RS41655

181. Lysophospholipase L2 (2-acylglycerophosphotidate, n-C16:0), EC 3.1.1.5
   2-hexadecanoyl-sn-glycerol 3-phosphate + H2O -> Glycerol 3-phosphate + 2 H+ + Hexadecanoate (n-C16:0)  (cytosol)
   Genes: SE20037_RS41655 or WP_000487682.1

182. Lysophospholipase L2 (2-acylglycerophosphotidate, n-C16:1), EC 3.1.1.5
   2-hexadec-9-enoyl-sn-glycerol 3-phosphate + H2O -> Glycerol 3-phosphate + 2 H+ + Hexadecenoate (n-C16:1)  (cytosol)
   Genes: SE20037_RS41655 or WP_000487682.1

183. Lysophospholipase L2 (2-acylglycerophosphotidate, n-C18:0), EC 3.1.1.5
   2-octadecanoyl-sn-glycerol 3-phosphate + H2O -> Glycerol 3-phosphate + 2 H+ + octadecanoate (n-C18:0)  (cytosol)
   Genes: WP_000487682.1 or SE20037_RS41655

184. Lysophospholipase L2 (2-acylglycerophosphotidate, n-C18:1), EC 3.1.1.5
   2-octadec-11-enoyl-sn-glycerol 3-phosphate + H2O -> Glycerol 3-phosphate + 2 H+ + octadecenoate (n-C18:1)  (cytosol)
   Genes: SE20037_RS41655 or WP_000487682.1

185. Lysophospholipase L2 (2-acylglycerophosphoethanolamine, n-C12:0), EC 3.1.1.5
   2-Acyl-sn-glycero-3-phosphoethanolamine (n-C12:0) + H2O -> laurate + sn-Glycero-3-phosphoethanolamine + H+  (cytosol)
   Genes: SE20037_RS41655 or WP_000487682.1

186. Lysophospholipase L2 (2-acylglycerophosphoethanolamine, n-C14:0), EC 3.1.1.5
   2-Acyl-sn-glycero-3-phosphoethanolamine (n-C14:0) + H2O -> sn-Glycero-3-phosphoethanolamine + H+ + tetradecanoate (n-C14:0)  (cytosol)
   Genes: WP_000487682.1 or SE20037_RS41655

187. Lysophospholipase L2 (2-acylglycerophosphoethanolamine, n-C14:1), EC 3.1.1.5
   2-Acyl-sn-glycero-3-phosphoethanolamine (n-C14:1) + H2O -> sn-Glycero-3-phosphoethanolamine + H+ + tetradecenoate (n-C14:1)  (cytosol)
   Genes: WP_000487682.1 or SE20037_RS41655

188. Lysophospholipase L2 (2-acylglycerophosphoethanolamine, n-C16:0), EC 3.1.1.5
   2-Acyl-sn-glycero-3-phosphoethanolamine (n-C16:0) + H2O -> sn-Glycero-3-phosphoethanolamine + H+ + Hexadecanoate (n-C16:0)  (cytosol)
   Genes: WP_000487682.1 or SE20037_RS41655

189. Lysophospholipase L2 (2-acylglycerophosphoethanolamine, n-C16:1), EC 3.1.1.5
   2-Acyl-sn-glycero-3-phosphoethanolamine (n-C16:1) + H2O -> sn-Glycero-3-phosphoethanolamine + H+ + Hexadecenoate (n-C16:1)  (cytosol)
   Genes: SE20037_RS41655 or WP_000487682.1

190. Lysophospholipase L2 (2-acylglycerophosphoethanolamine, n-C18:0), EC 3.1.1.5
   2-Acyl-sn-glycero-3-phosphoethanolamine (n-C18:0) + H2O -> sn-Glycero-3-phosphoethanolamine + H+ + octadecanoate (n-C18:0)  (cytosol)
   Genes: SE20037_RS41655 or WP_000487682.1

191. Lysophospholipase L2 (2-acylglycerophosphoethanolamine, n-C18:1), EC 3.1.1.5
   2-Acyl-sn-glycero-3-phosphoethanolamine (n-C18:1) + H2O -> sn-Glycero-3-phosphoethanolamine + H+ + octadecenoate (n-C18:1)  (cytosol)
   Genes: WP_000487682.1 or SE20037_RS41655

192. Lysophospholipase L2 (2-acylglycerophosphoglycerol, n-C12:0), EC 3.1.1.5
   2-Acyl-sn-glycero-3-phosphoglycerol (n-C12:0) + H2O -> laurate + Glycerophosphoglycerol + H+  (cytosol)
   Genes: WP_000487682.1 or SE20037_RS41655

193. Lysophospholipase L2 (2-acylglycerophosphoglycerol, n-C14:0), EC 3.1.1.5
   2-Acyl-sn-glycero-3-phosphoglycerol (n-C14:0) + H2O -> Glycerophosphoglycerol + H+ + tetradecanoate (n-C14:0)  (cytosol)
   Genes: WP_000487682.1 or SE20037_RS41655

194. Lysophospholipase L2 (2-acylglycerophosphoglycerol, n-C14:1), EC 3.1.1.5
   2-Acyl-sn-glycero-3-phosphoglycerol (n-C14:1) + H2O -> Glycerophosphoglycerol + H+ + tetradecenoate (n-C14:1)  (cytosol)
   Genes: SE20037_RS41655 or WP_000487682.1

195. Lysophospholipase L2 (2-acylglycerophosphoglycerol, n-C16:0), EC 3.1.1.5
   2-Acyl-sn-glycero-3-phosphoglycerol (n-C16:0) + H2O -> Glycerophosphoglycerol + H+ + Hexadecanoate (n-C16:0)  (cytosol)
   Genes: WP_000487682.1 or SE20037_RS41655

196. Lysophospholipase L2 (2-acylglycerophosphoglycerol, n-C16:1), EC 3.1.1.5
   2-Acyl-sn-glycero-3-phosphoglycerol (n-C16:1) + H2O -> Glycerophosphoglycerol + H+ + Hexadecenoate (n-C16:1)  (cytosol)
   Genes: SE20037_RS41655 or WP_000487682.1

197. Lysophospholipase L2 (2-acylglycerophosphoglycerol, n-C18:0), EC 3.1.1.5
   2-Acyl-sn-glycero-3-phosphoglycerol (n-C18:0) + H2O -> Glycerophosphoglycerol + H+ + octadecanoate (n-C18:0)  (cytosol)
   Genes: WP_000487682.1 or SE20037_RS41655

198. Lysophospholipase L2 (2-acylglycerophosphoglycerol, n-C18:1), EC 3.1.1.5
   2-Acyl-sn-glycero-3-phosphoglycerol (n-C18:1) + H2O -> Glycerophosphoglycerol + H+ + octadecenoate (n-C18:1)  (cytosol)
   Genes: WP_000487682.1 or SE20037_RS41655

199. Serine-phosphoethanolamine ethanolaminephosphohydrolase
   H2O + Serine phosphoethanolamine <-> O-phosphonatoethanaminium(1-) + H+ + L-serine  (cytosol)
   Genes: SE20037_RS25855

200. Phosphoethanolamine Cytidyltransferase, EC 2.7.7.14
   CTP + O-phosphonatoethanaminium(1-) + H+ -> CDP-ethanolamine(1-) + Diphosphate  (cytosol)
   Genes: SE20037_RS44225

201. Alkyl Acylglycerol Phosphoethanolamine Transferase
   1-alkyl 2-acylglycerol + CDP-ethanolamine(1-) + H+ -> 1-alkyl 2-acylglycerol 3-phosphoethanolamine + CMP + H2O  (cytosol)
   Genes: SE20037_RS34260 or WP_000964141.1

202. S-Adenosyl-L-Methionine:Ethanolamine-Phosphate N-Methyltransferase, EC 2.1.1.103
   S-Adenosyl-L-methionine + O-phosphonatoethanaminium(1-) <-> N-methylethanolaminium phosphate(1-) + S-Adenosyl-L-homocysteine + H+  (cytosol)
   Genes: WP_000138962.1

203. CTP:N-methylethanolamine-phosphate cytidylyltransferase
   N-methylethanolaminium phosphate(1-) + CTP + H+ <-> CDP-N-methylethanolamine + Diphosphate  (cytosol)
   Genes: WP_000741653.1 or SE20037_RS46240

Subsystem: Glycerophospholipid metabolism